1639133.19 (emmamglass/ProbioticsAndWomensHealth): Tryptophan metabolism
Organism: Citrobacter portucalensis
8 reactions and 13 genes.
The model file names no subsystems; reactions are grouped by the subsystem or pathway that their identifiers have in BiGG, VMH, KEGG or MetaCyc, so a group may be only a fragment of its pathway.
Identifiers like sufl:FIL70_14010 are KEGG genes, often of other species, which seem to stand in for this genome's matching genes.

1. 2-Aminomuconate Aminohydrolase, EC 3.5.99.5
   o-Aminomuconate + H2O -> 4-Oxalocrotonate + NH3  (cytosol)
   Genes: sufl:FIL70_14010 or foh:FORMA_06680 or kfl:Kfla_5492 or xba:C7S18_00565

2. Indole Acetamide Hydrolase, EC 3.5.1.4
   Indole-3-acetamide + H2O -> Indoleacetate + NH3  (cytosol)
   Genes: cad:Curi_c17470 or lagg:B0E33_10030 or yin:CH53_3717 or vei:Veis_0353

3. Aromatic-L-amino-acid decarboxylase, EC 4.1.1.105, 4.1.1.28
   L-Tryptophan + H+ -> Tryptamine + CO2  (cytosol)
   Genes: mag:amb2852

4. 5-Hydroxykynurenamine decarboxy-lyase, EC 4.1.1.28
   5-Hydroxykynurenine + H+ -> 5-Hydroxykynurenamine + CO2  (cytosol)
   Genes: mag:amb2852

5. 5-Hydroxy-L-tryptophan decarboxy-lyase, EC 4.1.1.28
   5-Hydroxy-L-tryptophan + H+ -> Serotonin + CO2  (cytosol)
   Genes: mag:amb2852

6. Hydorogen-peroxide:hydrogen-peroxide oxidoreductase, EC 1.11.1.21, 1.11.1.6
   2 3-Hydroxyanthranilate + 4 O2 -> 2 O2- + Cinnavalininate + 2 H2O2 + 2 H+  (cytosol)
   Genes: cpot:FOB25_10235 or cpot:FOB25_01325

7. 2-Oxoadipate Dehydrogenase Complex, EC 1.2.4.2, 1.8.1.4, 2.3.1.61
   NAD + CoA + 2-Oxoadipate <-> NADH + CO2 + Glutaryl-CoA  (cytosol)
   Genes: cyo:CD187_16670

8. Indolepyruvate Decarboxylase, EC 4.1.1.43, 4.1.1.74
   Indolepyruvate + H+ <-> Indoleacetaldehyde + CO2  (cytosol)
   Genes: cpot:FOB25_18495

Genes: sufl:FIL70_14010, foh:FORMA_06680, kfl:Kfla_5492, xba:C7S18_00565, cad:Curi_c17470, lagg:B0E33_10030, yin:CH53_3717, vei:Veis_0353, mag:amb2852, cpot:FOB25_10235, cpot:FOB25_01325, cyo:CD187_16670, cpot:FOB25_18495